367737.6 (emmamglass/PATHGENN): Nitrotoluene degradation
Organism: Aliarcobacter butzleri RM4018
4 reactions and 7 genes.
The model file names no subsystems; reactions are grouped by the subsystem or pathway that their identifiers have in BiGG, VMH, KEGG or MetaCyc, so a group may be only a fragment of its pathway.
Identifiers like tdn:Suden_1438 are KEGG genes, often of other species, which seem to stand in for this genome's matching genes.

1. rxn07824 (rxn07824_c), EC 1.12.99.6, 1.2.7.1, 1.2.99.2
   2,4-Diamino-6-nitrotoluene ⇌ 2,4-Diamino-6-hydroxylaminotoluene  (cytosol)
   Genes: tdn:Suden_1438 or abu:Abu_1436 or gpi:GPICK_15190 or ddf:DEFDS_0077 or cni:Calni_0096 or mtw:CQW49_03510

2. rxn07804 (rxn07804_c), EC 1.-.-.-
   Trinitrotoluene + 2 NADPH + 2 H+ ⇌ 4-Hydroxylamino-2,6-dinitrotoluene + H2O + 2 NADP  (cytosol)
   Genes: mrs:Murru_2698

3. rxn07807 (rxn07807_c), EC 1.-.-.-
   2 NADH + 2 H+ + Trinitrotoluene ⇌ H2O + 2 NAD + 4-Hydroxylamino-2,6-dinitrotoluene  (cytosol)
   Genes: mrs:Murru_2698

4. rxn07832 (rxn07832_c), EC 1.-.-.-
   2 NADH + 2 H+ + Trinitrotoluene ⇌ 2-Hydroxylamino-4,6-dinitrotoluene + H2O + 2 NAD  (cytosol)
   Genes: mrs:Murru_2698